genome-scale metabolic model for Pseudomonas aeruginosa PAO1 (medeirosfilho1/Integration-paeruginosa): Riboflavin metabolism
Organism: Pseudomonas aeruginosa PAO1
13 reactions and 10 genes.

1. 6,7-Dimethyl-8-(1-D-ribityl)lumazine:6,7-dimethyl-8-(1-D-ribityl), EC 2.5.1.9
   2 6-7-Dimethyl-8--1-D-ribityllumazine → Riboflavin + 4--1-D-Ribitylamino-5-aminouracil  (cytosol)
   Genes: ribC
   Note: PROTEIN_ASSOCIATION: RibC
PROTEIN_CLASS: 2.5.1.9
SOURCE: iMO1056|Opt208964
DGR: -41.52
DGR_ERROR: 2.99
KEGG: R00066
METACYC: RIBOFLAVIN-SYN-RXN.c
BIGG: null
IMO1056: RBFSb
KEGG_PATHWAY: Riboflavin metabolism
METACYC_PATHWAY: Biosynthesis|Cofactor-Biosynthesis|Flavin-Biosynthesis|PWY-6167|PWY-6168|RIBOSYN2-PWY|Vitamin-Biosynthesis
MODELSEED_PATHWAY: Scenario:Riboflavin, FMN and FAD metabolism/Riboflavin to FMN;Scenario:Riboflavin, FMN and FAD metabolism/FMN to FAD;Scenario:Riboflavin, FMN and FAD metabolism/GTP and Ribulose5P to Riboflavin
REFERENCES: null

2. ATP:riboflavin 5'-phosphotransferase, EC 2.7.1.26
   ATP + Riboflavin → ADP + FMN  (cytosol)
   Genes: ribF
   Note: PROTEIN_ASSOCIATION: RibF
PROTEIN_CLASS: 2.7.1.26
SOURCE: iMO1056|Opt208964
DGR: -14.03
DGR_ERROR: 0.24
KEGG: R00549
METACYC: RIBOFLAVINKIN-RXN.c
BIGG: FMN1_1|RBFK
IMO1056: RBFK
KEGG_PATHWAY: Riboflavin metabolism
METACYC_PATHWAY: Biosynthesis|Cobalamin-Biosynthesis|Cofactor-Biosynthesis|Flavin-Biosynthesis|PWY-5523|PWY-6168|PWY66-366|RIBOSYN2-PWY|Vitamin-Biosynthesis
MODELSEED_PATHWAY: Scenario:Riboflavin, FMN and FAD metabolism/Riboflavin to FMN;Scenario:Riboflavin, FMN and FAD metabolism/FMN to FAD;Scenario:Riboflavin, FMN and FAD metabolism/GTP and Ribulose5P to Riboflavin
REFERENCES: null

3. ATP:FMN adenylyltransferase, EC 2.7.7.2
   ATP + FMN → PPi + FAD  (cytosol)
   Genes: ribF
   Note: PROTEIN_ASSOCIATION: RibF
PROTEIN_CLASS: 2.7.7.2
SOURCE: iMO1056|Opt208964
DGR: 1.07
DGR_ERROR: 0.75
KEGG: R00161
METACYC: FADSYN-RXN.c
BIGG: FAD1|FMNAT|FMNATr
IMO1056: FMNAT
KEGG_PATHWAY: Riboflavin metabolism
METACYC_PATHWAY: Biosynthesis|Cofactor-Biosynthesis|Flavin-Biosynthesis|PWY-6167|PWY-6168|PWY66-366|RIBOSYN2-PWY|Vitamin-Biosynthesis
MODELSEED_PATHWAY: Scenario:Riboflavin, FMN and FAD metabolism/Riboflavin to FMN;Scenario:Riboflavin, FMN and FAD metabolism/FMN to FAD;Scenario:Riboflavin, FMN and FAD metabolism/GTP and Ribulose5P to Riboflavin
REFERENCES: null

4. cob(II)yrinic acid-a,c-diamide:FMN oxidoreductase, EC 1.16.8.1
   FMN + 2 H+ + 2 Cob(I)yrinate diamide ⇌ FMNH2 + 2 Cob(II)yrinate diamide  (cytosol)
   Genes: PA1274
   Note: PROTEIN_ASSOCIATION: PA1274
PROTEIN_CLASS: 1.16.8.1
SOURCE: Opt208964
DGR: -5.48
DGR_ERROR: 1.82
KEGG: R05218
METACYC: R343-RXN.c
BIGG: null
IMO1056: null
KEGG_PATHWAY: Porphyrin and chlorophyll metabolism
METACYC_PATHWAY: Adenosylcobalamin-Biosynthesis|Biosynthesis|Cobalamin-Biosynthesis|Cofactor-Biosynthesis|P381-PWY|PWY-5507|PWY-5508|PWY-5509|Vitamin-Biosynthesis
MODELSEED_PATHWAY: Scenario:Coenzyme B12 biosynthesis/Uroporphyrinogen III to Coenzyme B12 aerobic;Scenario:Coenzyme B12 biosynthesis/Uroporphyrinogen III to Coenzyme B12 anaerobic
REFERENCES: null

5. FMNH2:NAD+ oxidoreductase, EC 1.5.1.-, 1.5.1.29, 1.5.1.39
   NAD + FMNH2 → NADH + FMN + H+  (cytosol)
   Genes: (msuE) or (PA3446)
   Note: PROTEIN_ASSOCIATION: MsuE or PA3446
PROTEIN_CLASS: 1.5.1.38
SOURCE: Opt208964
DGR: 9.32
DGR_ERROR: 2.1
KEGG: R05705
METACYC: FMNREDUCT-RXN.c.metaexp.NAD_NADH|RXN-9510.c
BIGG: FMNRx
IMO1056: null
KEGG_PATHWAY: Neomycin, kanamycin and gentamicin biosynthesis|Riboflavin metabolism|Biosynthesis of type II polyketide products
METACYC_PATHWAY: Biosynthesis|Cobalamin-Biosynthesis|Cofactor-Biosynthesis|PWY-5523|Vitamin-Biosynthesis
MODELSEED_PATHWAY: null
REFERENCES: null

6. FMNH2:NADP+ oxidoreductase, EC 1.5.1.-, 1.5.1.29, 1.5.1.38
   NADP + FMNH2 → NADPH + FMN + H+  (cytosol)
   Genes: (msuE) or (PA3446)
   Note: PROTEIN_ASSOCIATION: MsuE or PA3446
PROTEIN_CLASS: 1.5.1.38
SOURCE: Opt208964
DGR: 9.32
DGR_ERROR: 2.1
KEGG: R05706
METACYC: FMNREDUCT-RXN.c.metaexp.NADP_NADPH|RXN-12444.c
BIGG: FLDO|FMNRx2|FMNRy
IMO1056: null
KEGG_PATHWAY: Neomycin, kanamycin and gentamicin biosynthesis|Riboflavin metabolism
METACYC_PATHWAY: ALKANEMONOX-PWY|Biosynthesis|Cobalamin-Biosynthesis|Cofactor-Biosynthesis|Degradation|Noncarbon-Nutrients|PWY-5523|Sulfur-Assimilation|Vitamin-Biosynthesis
MODELSEED_PATHWAY: null
REFERENCES: null

7. 6,7-Dimethyl-8-(1-D-ribityl)lumazine:6,7-dimethyl-8-(1-D-ribityl), EC 2.5.1.78
   2 H2O + Phosphate + H+ + 6-7-Dimethyl-8--1-D-ribityllumazine ⇌ 4--1-D-Ribitylamino-5-aminouracil + 3-4-dihydroxy-2-butanone4-phosphate  (cytosol)
   Genes: ribE
   Note: PROTEIN_ASSOCIATION: RibE
PROTEIN_CLASS: 2.5.1.78
SOURCE: iMO1056|Opt208964
DGR: 0.92
DGR_ERROR: 2.79
KEGG: R04457
METACYC: LUMAZINESYN-RXN.c
BIGG: RIB5
IMO1056: RBFSa
KEGG_PATHWAY: Riboflavin metabolism
METACYC_PATHWAY: Biosynthesis|Cofactor-Biosynthesis|Flavin-Biosynthesis|PWY-6167|PWY-6168|RIBOSYN2-PWY|Vitamin-Biosynthesis
MODELSEED_PATHWAY: Scenario:Riboflavin, FMN and FAD metabolism/Riboflavin to FMN;Scenario:Riboflavin, FMN and FAD metabolism/FMN to FAD;Scenario:Riboflavin, FMN and FAD metabolism/GTP and Ribulose5P to Riboflavin
REFERENCES: null

8. GTP 7,8-8,9-dihydrolase (pyrophosphate-forming), EC 3.5.4.25
   3 H2O + GTP → PPi + Formate + H+ + 2,5-Diamino-6-(5'-phosphoribosylamino)-4-pyrimidineone  (cytosol)
   Genes: (ribA) or (ribB) or (PA5539)
   Note: PROTEIN_ASSOCIATION: RibA or PA5539 or RibB
PROTEIN_CLASS: 3.5.4.25|4.1.99.12
SOURCE: iMO1056|Opt208964
DGR: -37.6
DGR_ERROR: 2.79
KEGG: R00425
METACYC: GTP-CYCLOHYDRO-II-RXN.c
BIGG: GTPCII2|RIB1
IMO1056: GTPCII
KEGG_PATHWAY: Riboflavin metabolism
METACYC_PATHWAY: Biosynthesis|Cofactor-Biosynthesis|Flavin-Biosynthesis|PWY-6168|RIBOSYN2-PWY|Vitamin-Biosynthesis
MODELSEED_PATHWAY: Scenario:Riboflavin, FMN and FAD metabolism/Riboflavin to FMN;Scenario:Riboflavin, FMN and FAD metabolism/FMN to FAD;Scenario:Riboflavin, FMN and FAD metabolism/GTP and Ribulose5P to Riboflavin
REFERENCES: null

9. 2,5-Diamino-6-hydroxy-4-(5-phosphoribosylamino)-pyrimidine, EC 3.5.4.26
   H2O + H+ + 2,5-Diamino-6-(5'-phosphoribosylamino)-4-pyrimidineone → NH3 + 5-Amino-6--5-phosphoribosylaminouracil  (cytosol)
   Genes: ribD
   Note: PROTEIN_ASSOCIATION: RibD
PROTEIN_CLASS: 3.5.4.26
SOURCE: iMO1056|Opt208964
DGR: -8.88
DGR_ERROR: 1.25
KEGG: R03459
METACYC: RIBOFLAVINSYNDEAM-RXN.c
BIGG: RIB7_1
IMO1056: DHPPDA2
KEGG_PATHWAY: Riboflavin metabolism
METACYC_PATHWAY: Biosynthesis|Cofactor-Biosynthesis|Flavin-Biosynthesis|RIBOSYN2-PWY|Vitamin-Biosynthesis
MODELSEED_PATHWAY: Scenario:Riboflavin, FMN and FAD metabolism/Riboflavin to FMN;Scenario:Riboflavin, FMN and FAD metabolism/FMN to FAD;Scenario:Riboflavin, FMN and FAD metabolism/GTP and Ribulose5P to Riboflavin
REFERENCES: null

10. 5-amino-6-(5-phosphoribitylamino)uracil:NADP+ 1'-oxidoreductase, EC 1.1.1.193
   NADPH + H+ + 5-Amino-6--5-phosphoribosylaminouracil ⇌ NADP + 5-Amino-6--5-phosphoribitylaminouracil  (cytosol)
   Genes: ribD
   Note: PROTEIN_ASSOCIATION: RibD
PROTEIN_CLASS: 1.1.1.193
SOURCE: iMO1056|Opt208964
DGR: 3.14
DGR_ERROR: 1.7
KEGG: R03458
METACYC: RIBOFLAVINSYNREDUC-RXN.c
BIGG: APRAUR|RIB7_2
IMO1056: APRAUR
KEGG_PATHWAY: Riboflavin metabolism
METACYC_PATHWAY: Biosynthesis|Cofactor-Biosynthesis|Flavin-Biosynthesis|RIBOSYN2-PWY|Vitamin-Biosynthesis
MODELSEED_PATHWAY: Scenario:Riboflavin, FMN and FAD metabolism/Riboflavin to FMN;Scenario:Riboflavin, FMN and FAD metabolism/FMN to FAD;Scenario:Riboflavin, FMN and FAD metabolism/GTP and Ribulose5P to Riboflavin
REFERENCES: null

11. pyrimidine phosphatase, EC 3.1.3.-, 3.1.3.104
   H2O + 5-Amino-6--5-phosphoribitylaminouracil → Phosphate + H+ + 4--1-D-Ribitylamino-5-aminouracil  (cytosol)
   Note: PROTEIN_ASSOCIATION: null
PROTEIN_CLASS: 3.1.3.-
SOURCE: iMO1056|Opt208964
DGR: 7.21
DGR_ERROR: 0.74
KEGG: R07280
METACYC: RIBOPHOSPHAT-RXN.c
BIGG: U78
IMO1056: PMDPHT
KEGG_PATHWAY: Riboflavin metabolism
METACYC_PATHWAY: Biosynthesis|Cofactor-Biosynthesis|Flavin-Biosynthesis|PWY-6167|PWY-6168|RIBOSYN2-PWY|Vitamin-Biosynthesis
MODELSEED_PATHWAY: Scenario:Riboflavin, FMN and FAD metabolism/Riboflavin to FMN;Scenario:Riboflavin, FMN and FAD metabolism/FMN to FAD;Scenario:Riboflavin, FMN and FAD metabolism/GTP and Ribulose5P to Riboflavin
REFERENCES: null

12. 3,4-Dihydroxy-2-butanone 4-phosphate synthase, EC 4.1.99.12
   D-Ribulose5-phosphate → Formate + H+ + 3-4-dihydroxy-2-butanone4-phosphate  (cytosol)
   Genes: (ribA) or (ribB)
   Note: PROTEIN_ASSOCIATION: RibA or RibB
PROTEIN_CLASS: 4.1.99.12
SOURCE: Opt208964
DGR: -20.78
DGR_ERROR: 0.6
KEGG: R07281
METACYC: DIOHBUTANONEPSYN-RXN.c
BIGG: DB4PS|U79
IMO1056: null
KEGG_PATHWAY: Riboflavin metabolism
METACYC_PATHWAY: Biosynthesis|Cofactor-Biosynthesis|Flavin-Biosynthesis|PWY-6167|PWY-6168|RIBOSYN2-PWY|Vitamin-Biosynthesis
MODELSEED_PATHWAY: Scenario:Riboflavin, FMN and FAD metabolism/Riboflavin to FMN;Scenario:Riboflavin, FMN and FAD metabolism/FMN to FAD;Scenario:Riboflavin, FMN and FAD metabolism/GTP and Ribulose5P to Riboflavin
REFERENCES: null

13. 3,4 Dihydroxy-2-butanone-4-phosphate synthase
   ribose-5-phosphate → Formate + H+ + 3-4-dihydroxy-2-butanone4-phosphate  (cytosol)
   Genes: (ribA) or (ribB)
   Note: PROTEIN_ASSOCIATION: RibA or RibB
PROTEIN_CLASS: 4.1.99.12
SOURCE: iMO1056
DGR: -20.16
DGR_ERROR: 1.3933
KEGG: null
METACYC: null
BIGG: null
IMO1056: RIBB
KEGG_PATHWAY: null
METACYC_PATHWAY: null
MODELSEED_PATHWAY: null
REFERENCES: null

Genes: ribC, ribF, ribA, ribB, PA5539, ribD, ribE, msuE, PA3446, PA1274